2-Oxocarboxylic acid metabolism - Streptomyces sp. FR-008
KEGG pathway stfr01210
Organism: Streptomyces sp. FR-008 (Prokaryotes > Bacteria > Actinomycetota > Streptomyces)
The steps and any description are KEGG's general ones. This genome's genes are matched to them by orthology.
Only part of this genome's gene assignments is listed here.
Class: Pathway map

## Citrate cycle, first carbon oxidation, oxaloacetate => 2-oxoglutarate (module M00010, complete in this genome)
1) Oxaloacetate + Acetyl-CoA => Citrate. Reaction R00351.
2) Citrate => Isocitrate. Reaction R01325 then R01900 or R01324.
3) Isocitrate => 2-Oxoglutarate. Isocitrate + NADP+ <=> Oxalosuccinate + NADPH + H+ (R01899, EC 1.1.1.42). Catalysed by isocitrate dehydrogenase: SFR_6121. Then: Oxalosuccinate <=> 2-Oxoglutarate + CO2 (R00268, EC 1.1.1.42). Catalysed by isocitrate dehydrogenase: SFR_6121. Alternatively: Isocitrate + NADP+ <=> 2-Oxoglutarate + CO2 + NADPH + H+ (R00267, EC 1.1.1.42). Catalysed by isocitrate dehydrogenase: SFR_6121.

## Ornithine biosynthesis, glutamate => ornithine (module M00028, partly present)
1) L-Glutamate => N-Acetyl-L-glutamate. Reaction R00259.
2) N-Acetyl-L-glutamate => N-Acetyl-L-glutamate 5-phosphate. ATP + N-Acetyl-L-glutamate <=> ADP + N-Acetyl-L-glutamate 5-phosphate (R02649, EC 2.7.2.8). Catalysed by acetylglutamate kinase: argB (SFR_6140).
3) N-Acetyl-L-glutamate 5-phosphate => N-Acetyl-L-glutamate 5-semialdehyde. N-Acetyl-L-glutamate 5-semialdehyde + Orthophosphate + NADP+ <=> N-Acetyl-L-glutamate 5-phosphate + NADPH + H+ (R03443, EC 1.2.1.38). Catalysed by N-acetyl-gamma-glutamyl-phosphate reductase: argC (SFR_6137).
4) N-Acetyl-L-glutamate 5-semialdehyde => N-Acetylornithine. N-Acetylornithine + 2-Oxoglutarate <=> N-Acetyl-L-glutamate 5-semialdehyde + L-Glutamate (R02283, EC 2.6.1.11). Catalysed by acetylornithine/N-succinyldiaminopimelate aminotransferase: argD (SFR_6141).
5) N-Acetylornithine => L-Ornithine. Reaction R00669 or R02282.

## Further reactions
- Pyruvate => (S)-2-Acetolactate. (S)-2-Acetolactate + CO2 <=> 2 Pyruvate (R00226, EC 2.2.1.6). Catalysed by acetolactate synthase I/III small subunit: ilvN (SFR_1761).
- 2-Oxobutanoate => (S)-2-Aceto-2-hydroxybutanoate. Pyruvate + 2-Oxobutanoate <=> (S)-2-Aceto-2-hydroxybutanoate + CO2 (R08648, EC 2.2.1.6). Catalysed by acetolactate synthase I/III small subunit: ilvN.
- (R)-2-Methylmalate => 2-Methylmaleate. (R)-2-Methylmalate <=> 2-Methylmaleate + H2O (R03896, EC 4.2.1.35). Catalysed by 3-isopropylmalate/(R)-2-methylmalate dehydratase small subunit: leuD (SFR_1692).
- 2-Methylmaleate => D-erythro-3-Methylmalate. 2-Methylmaleate + H2O <=> D-erythro-3-Methylmalate (R03898, EC 4.2.1.35). Catalysed by 3-isopropylmalate/(R)-2-methylmalate dehydratase small subunit: leuD.
- D-erythro-3-Methylmalate => 2-Oxobutanoate. 2-Oxobutanoate + CO2 + NADH + H+ <=> D-erythro-3-Methylmalate + NAD+ (R00994, EC 1.1.1.85). Catalysed by 3-isopropylmalate dehydrogenase: SFR_1744.
- alpha-Isopropylmalate => 2-Isopropylmaleate. alpha-Isopropylmalate <=> 2-Isopropylmaleate + H2O (R03968, EC 4.2.1.33). Catalysed by 3-isopropylmalate/(R)-2-methylmalate dehydratase small subunit: leuD.
- 2-Isopropylmaleate => (2R,3S)-3-Isopropylmalate. (2R,3S)-3-Isopropylmalate <=> 2-Isopropylmaleate + H2O (R04001, EC 4.2.1.33). Catalysed by 3-isopropylmalate/(R)-2-methylmalate dehydratase small subunit: leuD.
- (2R,3S)-3-Isopropylmalate => (2S)-2-Isopropyl-3-oxosuccinate. (2R,3S)-3-Isopropylmalate + NAD+ <=> (2S)-2-Isopropyl-3-oxosuccinate + NADH + H+ (R04426, EC 1.1.1.85). Catalysed by 3-isopropylmalate dehydrogenase: SFR_1744.
- L-Aspartate => 4-Phospho-L-aspartate. ATP + L-Aspartate <=> ADP + 4-Phospho-L-aspartate (R00480, EC 2.7.2.4). Catalysed by aspartate kinase: SFR_3347.
- 2-Oxoglutarate <=> L-Glutamate. L-Alanine + 2-Oxoglutarate <=> Pyruvate + L-Glutamate (R00258, EC 2.6.1.2). Catalysed by alanine-synthesizing transaminase: SFR_4777.
- Links 2-Oxoglutarate + L-Phenylalanine and L-Glutamate + Phenylpyruvate. L-Phenylalanine + 2-Oxoglutarate <=> Phenylpyruvate + L-Glutamate (R00694, EC 2.6.1.1). Catalysed by aspartate aminotransferase: aspB (SFR_4357).
- Links 2-Oxoglutarate + L-Tyrosine and L-Glutamate + 3-(4-Hydroxyphenyl)pyruvate. L-Tyrosine + 2-Oxoglutarate <=> 3-(4-Hydroxyphenyl)pyruvate + L-Glutamate (R00734, EC 2.6.1.1). Catalysed by aspartate aminotransferase: aspB.
- 2-Oxoglutarate => Succinyl-CoA. 2 Reduced ferredoxin + Succinyl-CoA + CO2 + 2 H+ <=> 2 Oxidized ferredoxin + 2-Oxoglutarate + CoA (R01197, EC 1.2.7.11, 1.2.7.3). Catalysed by 2-oxoglutarate/2-oxoacid ferredoxin oxidoreductase subunit alpha: SFR_4327.
- 2-Oxoglutarate => Succinyl-CoA. 2-Oxoglutarate + CoA + NAD+ <=> Succinyl-CoA + CO2 + NADH + H+ (R08549, EC 1.2.1.105). Catalysed by multifunctional 2-oxoglutarate metabolism enzyme: SFR_2010.
- 2-Oxoadipate <=> L-2-Aminoadipate. L-2-Aminoadipate + 2-Oxoglutarate <=> 2-Oxoadipate + L-Glutamate (R01939, EC 2.6.1.39). Catalysed by 2-aminoadipate transaminase: SFR_4190.
- Pyruvate => Acetyl-CoA. Pyruvate + CoA + NAD+ <=> Acetyl-CoA + CO2 + NADH + H+ (R00209, EC 1.2.1.104). Catalysed by pyruvate dehydrogenase E1 component: aceE (SFR_5310), SFR_5512.
- Pyruvate => Acetyl-CoA. 2 Reduced ferredoxin + Acetyl-CoA + CO2 + 2 H+ <=> 2 Oxidized ferredoxin + Pyruvate + CoA (R01196, EC 1.2.7.11). Catalysed by 2-oxoglutarate/2-oxoacid ferredoxin oxidoreductase subunit alpha: SFR_4327.
- 3-Methyl-2-oxobutanoic acid => 2-Methylpropanoyl-CoA. 3-Methyl-2-oxobutanoic acid + CoA + NAD+ <=> 2-Methylpropanoyl-CoA + CO2 + NADH + H+ (R01210, EC 1.2.1.25). Catalysed by 2-oxoisovalerate dehydrogenase E1 component subunit alpha: bkdA (SFR_3648), SFR_3662.
- (S)-3-Methyl-2-oxopentanoic acid => (S)-2-Methylbutanoyl-CoA. (S)-3-Methyl-2-oxopentanoic acid + CoA + NAD+ <=> (S)-2-Methylbutanoyl-CoA + CO2 + NADH + H+ (R03171, EC 1.2.1.25). Catalysed by 2-oxoisovalerate dehydrogenase E1 component subunit alpha: bkdA, SFR_3662.
- Oxaloacetate <=> L-Aspartate. L-Aspartate + 2-Oxoglutarate <=> Oxaloacetate + L-Glutamate (R00355, EC 2.6.1.1). Catalysed by aspartate aminotransferase: aspB.
- alpha-Isopropylmalate => (2R,3S)-3-Isopropylmalate. (2R,3S)-3-Isopropylmalate <=> alpha-Isopropylmalate (R10170, EC 4.2.1.33). Catalysed by 3-isopropylmalate/(R)-2-methylmalate dehydratase small subunit: leuD.
- (2R,3S)-3-Isopropylmalate => 4-Methyl-2-oxopentanoate. (2R,3S)-3-Isopropylmalate + NAD+ <=> 4-Methyl-2-oxopentanoate + CO2 + NADH + H+ (R10052, EC 1.1.1.85). Catalysed by 3-isopropylmalate dehydrogenase: SFR_1744.
- 4-Methyl-2-oxopentanoate => 3-Methylbutanoyl-CoA. 4-Methyl-2-oxopentanoate + CoA + NAD+ <=> 3-Methylbutanoyl-CoA + CO2 + NADH + H+ (R01651, EC 1.2.1.25). Catalysed by 2-oxoisovalerate dehydrogenase E1 component subunit alpha: bkdA, SFR_3662.
- L-Alanine <=> Pyruvate. L-Alanine + Glyoxylate <=> Pyruvate + Glycine (R00369, EC 2.6.1.-). Catalysed by 2-aminoadipate transaminase: SFR_4190.

## Modules complete in this genome
- Citrate cycle, first carbon oxidation, oxaloacetate => 2-oxoglutarate (M00010)
- Citrate cycle, second carbon oxidation, 2-oxoglutarate => oxaloacetate (M00011)
